One subsystem of . (ModelSEED/MicrobiomeNotebooks), a genome-scale metabolic model of Anaerofustis stercorihominis DSM 17244: 7 reactions and 6 genes.
The model file names no subsystems; reactions are grouped by the subsystem or pathway that their identifiers have in BiGG, VMH, KEGG or MetaCyc, so a group may be only a fragment of its pathway.

1. UDP-N-acetylmuramate:NADP+ oxidoreductase, EC 1.1.1.158, 1.3.1.98
   NADP + UDP-MurNAc <-> NADPH + H+ + UDP-N-acetylglucosamine enolpyruvate  (cytosol)
   Genes: HBFGKM_02770 or HBFGKM_02770

2. Acetyl-CoA:D-glucosamine-1-phosphate N-acetyltransferase, EC 2.3.1.157
   Acetyl-CoA + D-Glucosamine1-phosphate -> CoA + H+ + N-Acetyl-D-glucosamine1-phosphate  (cytosol)
   Genes: HBFGKM_05655 and HBFGKM_05655

3. UTP:N-acetyl-alpha-D-glucosamine-1-phosphate uridylyltransferase, EC 2.7.7.23
   UTP + N-Acetyl-D-glucosamine1-phosphate -> PPi + UDP-N-acetylglucosamine  (cytosol)
   Genes: HBFGKM_05655 and HBFGKM_05655

4. Phosphoenolpyruvate:UDP-N-acetyl-D-glucosamine 1-carboxyvinyl-transferase, EC 2.5.1.7
   UDP-N-acetylglucosamine + Phosphoenolpyruvate -> Phosphate + UDP-N-acetylglucosamine enolpyruvate  (cytosol)
   Genes: HBFGKM_04265 or HBFGKM_11390

5. UDP-N-acetyl-D-glucosamine:NAD+ 6-oxidoreductase, EC 1.1.1.136
   H2O + 2 NAD + UDP-N-acetylglucosamine <-> 2 NADH + 3 H+ + UDP-N-acetyl-D-glucosaminouronate  (cytosol)
   Genes: HBFGKM_01215

6. UDP-N-acetyl-D-glucosamine 4-epimerase, EC 5.1.3.2, 5.1.3.7
   UDP-N-acetylglucosamine -> UDP-N-acetyl-D-galactosamine  (cytosol)

7. D-Glucosamine 1-phosphate 1,6-phosphomutase, EC 5.4.2.10
   D-Glucosamine1-phosphate <-> D-Glucosamine phosphate  (cytosol)
   Genes: HBFGKM_02460

Genes: HBFGKM_02770, HBFGKM_04265, HBFGKM_11390, HBFGKM_01215, HBFGKM_05655, HBFGKM_02460

Subsystem: Amino sugar and nucleotide sugar metabolism